EMBL GEMs Noviherbaspirillum massiliense JC206: 4 hydroxyphenylacetate catabolism
Organism: Noviherbaspirillum massiliense JC206
6 reactions and 3 genes.
The model file names no subsystems; reactions are grouped by the subsystem or pathway that their identifiers have in BiGG, VMH, KEGG or MetaCyc, so a group may be only a fragment of its pathway.

1. 3 4 dihydroxyphenylacetate 2 3 dioxygenase, EC 1.13.11.15
   O2 + 3-4-Dihydroxyphenylacetate => H+ + 2-Hydroxy-5-carboxymethylmuconate-Semialdehyde  (cytosol)

2. 4 carboxy 2 hydroxymuconate 6 semialdehyde dehydrogenase, EC 1.2.1.60
   H2O + NAD+ + 2-Hydroxy-5-carboxymethylmuconate-Semialdehyde => 2 H+ + NADH + 5-Carboxymethyl-2-hydroxymuconate  (cytosol)

3. 5 carboxymethyl 2 hydroxymuconate delta isomerase, EC 5.3.3.10
   5-Carboxymethyl-2-hydroxymuconate => 5-Carboxy-2-oxohept-3-enedioate  (cytosol)
   Genes: WP_019143059.1

4. 5 carboxy 2 oxohept 3 enedioate decarboxylation
   H+ + 5-Carboxy-2-oxohept-3-enedioate => CO2 + 2-Hydroxyhepta-2-4-dienedioate  (cytosol)
   Genes: WP_019139605.1

5. 2hh24dd hydratase
   H2O + 2-Hydroxyhepta-2-4-dienedioate => 4-Hydroxy-2-ketopimelate  (cytosol)

6. 4h2kpi Lyase, EC 4.1.2.52
   4-Hydroxy-2-ketopimelate => Pyruvate + Succinic semialdehyde  (cytosol)
   Genes: WP_019142238.1

Genes: WP_019142238.1, WP_019143059.1, WP_019139605.1